ecModel_batch (SysBioChalmers/EnzymeConstrained_humanModels): Purine metabolism (part 1 of 2)
Organism: Homo sapiens
408 reactions and 87 genes.

1. (arm)
   ADP + H2O -> pmet_HMR_3998  (cytosol)
   Genes: ENTPD1 or CANT1 or ENTPD5 or ENTPD4 or ENTPD6

2. (No1)
   pmet_HMR_3998 [cytosol] + 3.5935e-06 prot_P49961 [extracellular] -> AMP [cytosol] + H+ [cytosol] + Pi [cytosol]
   Genes: ENTPD1

3. (No2)
   pmet_HMR_3998 [cytosol] + 1.1671e-06 prot_Q8WVQ1 [extracellular] -> AMP [cytosol] + H+ [cytosol] + Pi [cytosol]
   Genes: CANT1

4. (No3)
   pmet_HMR_3998 [cytosol] + 1.1671e-06 prot_O75356 [extracellular] -> AMP [cytosol] + H+ [cytosol] + Pi [cytosol]
   Genes: ENTPD5

5. (No4)
   pmet_HMR_3998 [cytosol] + 1.1671e-06 prot_Q9Y227 [extracellular] -> AMP [cytosol] + H+ [cytosol] + Pi [cytosol]
   Genes: ENTPD4

6. (No5)
   pmet_HMR_3998 [cytosol] + 1.1671e-06 prot_O75354 [extracellular] -> AMP [cytosol] + H+ [cytosol] + Pi [cytosol]
   Genes: ENTPD6

7. (arm)
   ATP -> pmet_HMR_4000  (cytosol)
   Genes: (GUCY1B1 and GUCY1A1) or ADCY7 or ADCY3 or ADCY9 or ADCY6

8. (No1)
   pmet_HMR_4000 [cytosol] + 9.6787e-06 prot_Q02108 [extracellular] + 9.6787e-06 prot_Q02153 [extracellular] -> cAMP [cytosol] + PPi [cytosol]
   Genes: GUCY1B1 and GUCY1A1

9. (arm)
   cAMP + H2O -> pmet_HMR_4014  (cytosol)
   Genes: PDE4A or PDE8A or ENSG00000112541 or IL18BP or PDE6D or PDE7A

10. (No1)
   pmet_HMR_4014 [cytosol] + 4.1459e-05 prot_P27815 [extracellular] -> AMP [cytosol] + H+ [cytosol]
   Genes: PDE4A

11. (No2)
   pmet_HMR_4014 [cytosol] + 4.1459e-05 prot_O60658 [extracellular] -> AMP [cytosol] + H+ [cytosol]
   Genes: PDE8A

12. (No3)
   pmet_HMR_4014 [cytosol] + 4.8991e-07 prot_Q9Y233 [extracellular] -> AMP [cytosol] + H+ [cytosol]
   Genes: ENSG00000112541

13. (No4)
   pmet_HMR_4014 [cytosol] + 4.1459e-05 prot_O95998 [extracellular] -> AMP [cytosol] + H+ [cytosol]
   Genes: IL18BP

14. (No5)
   pmet_HMR_4014 [cytosol] + 4.1459e-05 prot_O43924 [extracellular] -> AMP [cytosol] + H+ [cytosol]
   Genes: PDE6D

15. (No6)
   pmet_HMR_4014 [cytosol] + 4.1459e-05 prot_Q13946 [extracellular] -> AMP [cytosol] + H+ [cytosol]
   Genes: PDE7A

16. (No2)
   pmet_HMR_4000 [cytosol] + 8.1699e-06 prot_P51828 [extracellular] -> cAMP [cytosol] + PPi [cytosol]
   Genes: ADCY7

17. (No3)
   pmet_HMR_4000 [cytosol] + 8.1699e-06 prot_O60266 [extracellular] -> cAMP [cytosol] + PPi [cytosol]
   Genes: ADCY3

18. (No4)
   pmet_HMR_4000 [cytosol] + 8.1699e-06 prot_O60503 [extracellular] -> cAMP [cytosol] + PPi [cytosol]
   Genes: ADCY9

19. (No5)
   pmet_HMR_4000 [cytosol] + 8.1699e-06 prot_O43306 [extracellular] -> cAMP [cytosol] + PPi [cytosol]
   Genes: ADCY6

20. (arm)
   2 ADP -> pmet_HMR_4002  (cytosol)
   Genes: AK2 or AK6 or AK1 or AK3 or AK5 or AK9 or AK4 or TAF9

21. (No1)
   pmet_HMR_4002 [cytosol] + 7.0952e-07 prot_P54819 [extracellular] -> AMP [cytosol] + ATP [cytosol]
   Genes: AK2

22. (No2)
   pmet_HMR_4002 [cytosol] + 7.0952e-07 prot_Q9Y3D8 [extracellular] -> AMP [cytosol] + ATP [cytosol]
   Genes: AK6

23. (No3)
   pmet_HMR_4002 [cytosol] + 7.0952e-07 prot_P00568 [extracellular] -> AMP [cytosol] + ATP [cytosol]
   Genes: AK1

24. (No4)
   pmet_HMR_4002 [cytosol] + 2.3742e-06 prot_Q9UIJ7 [extracellular] -> AMP [cytosol] + ATP [cytosol]
   Genes: AK3

25. (No5)
   pmet_HMR_4002 [cytosol] + 7.0952e-07 prot_Q9Y6K8 [extracellular] -> AMP [cytosol] + ATP [cytosol]
   Genes: AK5

26. (No6)
   pmet_HMR_4002 [cytosol] + 5.5556e-07 prot_Q5TCS8 [extracellular] -> AMP [cytosol] + ATP [cytosol]
   Genes: AK9

27. (No7)
   pmet_HMR_4002 [cytosol] + 1.9841e-07 prot_P27144 [extracellular] -> AMP [cytosol] + ATP [cytosol]
   Genes: AK4

28. (arm)
   2 ADP -> pmet_HMR_4004  (mitochondria)
   Genes: AK2 or AK6 or AK1 or AK3 or AK5 or AK9 or AK4 or TAF9

29. (No1)
   7.0952e-07 prot_P54819 [extracellular] + pmet_HMR_4004 [mitochondria] -> AMP [mitochondria] + ATP [mitochondria]
   Genes: AK2

30. (No2)
   7.0952e-07 prot_Q9Y3D8 [extracellular] + pmet_HMR_4004 [mitochondria] -> AMP [mitochondria] + ATP [mitochondria]
   Genes: AK6

31. (No3)
   7.0952e-07 prot_P00568 [extracellular] + pmet_HMR_4004 [mitochondria] -> AMP [mitochondria] + ATP [mitochondria]
   Genes: AK1

32. (No4)
   2.3742e-06 prot_Q9UIJ7 [extracellular] + pmet_HMR_4004 [mitochondria] -> AMP [mitochondria] + ATP [mitochondria]
   Genes: AK3

33. (No5)
   7.0952e-07 prot_Q9Y6K8 [extracellular] + pmet_HMR_4004 [mitochondria] -> AMP [mitochondria] + ATP [mitochondria]
   Genes: AK5

34. (No6)
   5.5556e-07 prot_Q5TCS8 [extracellular] + pmet_HMR_4004 [mitochondria] -> AMP [mitochondria] + ATP [mitochondria]
   Genes: AK9

35. (No7)
   1.9841e-07 prot_P27144 [extracellular] + pmet_HMR_4004 [mitochondria] -> AMP [mitochondria] + ATP [mitochondria]
   Genes: AK4

36. (arm)
   AMP + H2O -> pmet_HMR_4010  (cytosol)
   Genes: NT5C2 or NT5C3A or NT5C or NT5E or NT5C3B or RBAK or NT5M

37. (No1)
   pmet_HMR_4010 [cytosol] + 9.6117e-07 prot_P49902 [extracellular] -> adenosine [cytosol] + Pi [cytosol]
   Genes: NT5C2

38. (arm)
   adenosine + ATP -> pmet_HMR_4012  (cytosol)
   Genes: ADK or DCK

39. (No1)
   pmet_HMR_4012 [cytosol] + 0.00055556 prot_P55263 [extracellular] -> ADP [cytosol] + AMP [cytosol] + H+ [cytosol]
   Genes: ADK

40. (No2)
   pmet_HMR_4012 [cytosol] + 0.00069444 prot_P27707 [extracellular] -> ADP [cytosol] + AMP [cytosol] + H+ [cytosol]
   Genes: DCK

41. (No1)
   adenosine [cytosol] + H2O [cytosol] + 1.5432e-06 prot_P00813 [extracellular] -> inosine [cytosol] + NH3 [cytosol]
   Genes: ADA

42. (No1)
   inosine [cytosol] + Pi [cytosol] + 4.9603e-06 prot_P00491 [extracellular] -> hypoxanthine [cytosol] + ribose-1-phosphate [cytosol]
   Genes: PNP

43. (arm)
   2-deoxy-D-ribose-1-phosphate + hypoxanthine -> pmet_HMR_4709  (cytosol)
   Genes: TYMP or PNP

44. (No1)
   3.3875e-05 prot_P19971 [extracellular] + pmet_HMR_4709 [cytosol] -> deoxyinosine [cytosol] + Pi [cytosol]
   Genes: TYMP

45. (reversible) (arm)
   deoxyinosine + Pi -> pmet_HMR_4709_REV  (cytosol)
   Genes: TYMP or PNP

46. (reversible) (No1)
   3.3875e-05 prot_P19971 [extracellular] + pmet_HMR_4709_REV [cytosol] -> 2-deoxy-D-ribose-1-phosphate [cytosol] + hypoxanthine [cytosol]
   Genes: TYMP

47. (arm)
   2-deoxy-D-ribose-1-phosphate + guanine -> pmet_HMR_4603  (cytosol)
   Genes: TYMP or PNP

48. (No1)
   pmet_HMR_4603 [cytosol] + 3.3875e-05 prot_P19971 [extracellular] -> deoxyguanosine [cytosol] + Pi [cytosol]
   Genes: TYMP

49. (No1)
   ATP [cytosol] + deoxyguanosine [cytosol] + 9.2593e-05 prot_Q16854 [extracellular] -> ADP [cytosol] + dGMP [cytosol] + H+ [cytosol]
   Genes: DGUOK

50. (arm)
   dGMP + H2O -> pmet_HMR_4602  (cytosol)
   Genes: NT5C2 or NT5C3A or NT5C or NT5E or NT5C3B or RBAK or NT5M

51. (No1)
   9.6117e-07 prot_P49902 [extracellular] + pmet_HMR_4602 [cytosol] -> deoxyguanosine [cytosol] + Pi [cytosol]
   Genes: NT5C2

52. (reversible) (arm)
   deoxyguanosine + Pi -> pmet_HMR_4603_REV  (cytosol)
   Genes: TYMP or PNP

53. (reversible) (No1)
   3.3875e-05 prot_P19971 [extracellular] + pmet_HMR_4603_REV [cytosol] -> 2-deoxy-D-ribose-1-phosphate [cytosol] + guanine [cytosol]
   Genes: TYMP

54. (arm)
   2-deoxy-D-ribose-1-phosphate + adenine -> pmet_HMR_4695  (cytosol)
   Genes: TYMP or PNP

55. (No1)
   3.3875e-05 prot_P19971 [extracellular] + pmet_HMR_4695 [cytosol] -> deoxyadenosine [cytosol] + Pi [cytosol]
   Genes: TYMP

56. (No1)
   deoxyadenosine [cytosol] + H2O [cytosol] + 1.5432e-06 prot_P00813 [extracellular] -> deoxyinosine [cytosol] + NH3 [cytosol]
   Genes: ADA

57. (reversible) (arm)
   deoxyadenosine + Pi -> pmet_HMR_4695_REV  (cytosol)
   Genes: TYMP or PNP

58. (reversible) (No1)
   3.3875e-05 prot_P19971 [extracellular] + pmet_HMR_4695_REV [cytosol] -> 2-deoxy-D-ribose-1-phosphate [cytosol] + adenine [cytosol]
   Genes: TYMP

59. (reversible) (No1)
   adenine [cytosol] + PRPP [cytosol] + 9.9206e-05 prot_P07741 [extracellular] -> AMP [cytosol] + PPi [cytosol]
   Genes: APRT

60. (reversible) (No2)
   2.5253e-06 prot_P00491 [extracellular] + pmet_HMR_4695_REV [cytosol] -> 2-deoxy-D-ribose-1-phosphate [cytosol] + adenine [cytosol]
   Genes: PNP

61. (No2)
   2.5253e-06 prot_P00491 [extracellular] + pmet_HMR_4695 [cytosol] -> deoxyadenosine [cytosol] + Pi [cytosol]
   Genes: PNP

62. (reversible) (No1)
   guanine [cytosol] + PRPP [cytosol] + 1.0893e-05 prot_P00492 [extracellular] -> GMP [cytosol] + PPi [cytosol]
   Genes: HPRT1

63. (No1)
   GMP [cytosol] + H+ [cytosol] + NADPH [cytosol] + 0.00028011 prot_Q9P2T1 [extracellular] -> IMP [cytosol] + NADP+ [cytosol] + NH3 [cytosol]
   Genes: GMPR2

64. (arm)
   H2O + IMP + NAD+ -> pmet_HMR_4040  (cytosol)
   Genes: IMPDH1 or IMPDH2

65. (No1)
   pmet_HMR_4040 [cytosol] + 0.00023148 prot_P20839 [extracellular] -> H+ [cytosol] + NADH [cytosol] + xanthosine-5-phosphate [cytosol]
   Genes: IMPDH1

66. (No1)
   ATP [cytosol] + glutamine [cytosol] + H2O [cytosol] + xanthosine-5-phosphate [cytosol] + 0.00064599 prot_P49915 [extracellular] -> AMP [cytosol] + glutamate [cytosol] + GMP [cytosol] + 2 H+ [cytosol] + PPi [cytosol]
   Genes: GMPS

67. (arm)
   GMP + H2O -> pmet_HMR_4449  (cytosol)
   Genes: NT5C2 or NT5C3A or NT5C or NT5E or NT5C3B or RBAK or NT5M

68. (No1)
   9.6117e-07 prot_P49902 [extracellular] + pmet_HMR_4449 [cytosol] -> guanosine [cytosol] + Pi [cytosol]
   Genes: NT5C2

69. (No1)
   guanosine [cytosol] + Pi [cytosol] + 8.9606e-06 prot_P00491 [extracellular] -> guanine [cytosol] + ribose-1-phosphate [cytosol]
   Genes: PNP

70. (reversible) (No1)
   guanine [cytosol] + ribose-1-phosphate [cytosol] + 5.787e-06 prot_P00491 [extracellular] -> guanosine [cytosol] + Pi [cytosol]
   Genes: PNP

71. (reversible) (No1)
   hypoxanthine [cytosol] + ribose-1-phosphate [cytosol] + 2.5253e-06 prot_P00491 [extracellular] -> inosine [cytosol] + Pi [cytosol]
   Genes: PNP

72. (reversible) (No1)
   ribose-1-phosphate [cytosol] + xanthine [cytosol] + 2.5253e-06 prot_P00491 [extracellular] -> Pi [cytosol] + xanthosine [cytosol]
   Genes: PNP

73. (No1)
   Pi [cytosol] + xanthosine [cytosol] + 6.9444e-05 prot_P00491 [extracellular] -> ribose-1-phosphate [cytosol] + xanthine [cytosol]
   Genes: PNP

74. (No1)
   PRPP [cytosol] + xanthine [cytosol] + 9.5785e-05 prot_P00492 [extracellular] -> PPi [cytosol] + xanthosine-5-phosphate [cytosol]
   Genes: HPRT1

75. (No1)
   ATP [cytosol] + NH3 [cytosol] + xanthosine-5-phosphate [cytosol] + 0.00029773 prot_P49915 [extracellular] -> AMP [cytosol] + GMP [cytosol] + H+ [cytosol] + PPi [cytosol]
   Genes: GMPS

76. (No1)
   GMP [cytosol] + PPi [cytosol] + 4.7893e-05 prot_P00492 [extracellular] -> guanine [cytosol] + PRPP [cytosol]
   Genes: HPRT1

77. (No1)
   glutamine [cytosol] + H2O [cytosol] + PRPP [cytosol] + 0.011223 prot_Q06203 [extracellular] -> 5-phosphoribosylamine [cytosol] + glutamate [cytosol] + PPi [cytosol]
   Genes: PPAT

78. (No1)
   5-phosphoribosylamine [cytosol] + ATP [cytosol] + glycine [cytosol] + 3.7037e-05 prot_P22102 [extracellular] -> ADP [cytosol] + GAR [cytosol] + H+ [cytosol] + Pi [cytosol]
   Genes: GART

79. (reversible) (No1)
   hypoxanthine [cytosol] + PRPP [cytosol] + 3.268e-05 prot_P00492 [extracellular] -> IMP [cytosol] + PPi [cytosol]
   Genes: HPRT1

80. (arm)
   aspartate + GTP + IMP -> pmet_HMR_4042  (cytosol)
   Genes: ADSS2 or ADSS1

81. (No1)
   pmet_HMR_4042 [cytosol] + 5.0505e-05 prot_P30520 [extracellular] -> adenylosuccinate [cytosol] + GDP [cytosol] + 2 H+ [cytosol] + Pi [cytosol]
   Genes: ADSS2

82. (reversible) (arm)
   adenylosuccinate -> pmet_HMR_4412_REV  (cytosol)
   Genes: TNRC6B or ADSL

83. (reversible) (No1)
   0.00015964 prot_Q9UPQ9 [extracellular] + pmet_HMR_4412_REV [cytosol] -> AMP [cytosol] + fumarate [cytosol]
   Genes: TNRC6B

84. (arm)
   AMP + fumarate -> pmet_HMR_4412  (cytosol)
   Genes: TNRC6B or ADSL

85. (No1)
   pmet_HMR_4412 [cytosol] + 9.5785e-05 prot_Q9UPQ9 [extracellular] -> adenylosuccinate [cytosol]
   Genes: TNRC6B

86. (No2)
   pmet_HMR_4412 [cytosol] + 9.5785e-05 prot_P30566 [extracellular] -> adenylosuccinate [cytosol]
   Genes: ADSL

87. (arm)
   AICAR + fumarate -> pmet_HMR_4812  (cytosol)
   Genes: TNRC6B or ADSL

88. (No1)
   9.5785e-05 prot_Q9UPQ9 [extracellular] + pmet_HMR_4812 [cytosol] -> SAICAR [cytosol]
   Genes: TNRC6B

89. (reversible) (arm)
   SAICAR -> pmet_HMR_4812_REV  (cytosol)
   Genes: TNRC6B or ADSL

90. (reversible) (No1)
   3.11e-06 prot_Q9UPQ9 [extracellular] + pmet_HMR_4812_REV [cytosol] -> AICAR [cytosol] + fumarate [cytosol]
   Genes: TNRC6B

91. (No1)
   10-formyl-THF [cytosol] + AICAR [cytosol] + 3.23e-05 prot_P31939 [extracellular] -> FAICAR [cytosol] + THF [cytosol]
   Genes: ATIC

92. (No1)
   FAICAR [cytosol] + 3.23e-05 prot_P31939 [extracellular] -> H2O [cytosol] + IMP [cytosol]
   Genes: ATIC

93. (arm)
   H2O + IMP -> pmet_HMR_4417  (cytosol)
   Genes: NT5C2 or NT5C3A or NT5C or NT5E or NT5C3B or RBAK or NT5M

94. (No1)
   9.6117e-07 prot_P49902 [extracellular] + pmet_HMR_4417 [cytosol] -> inosine [cytosol] + Pi [cytosol]
   Genes: NT5C2

95. (No2)
   9.6117e-07 prot_Q9H0P0 [extracellular] + pmet_HMR_4417 [cytosol] -> inosine [cytosol] + Pi [cytosol]
   Genes: NT5C3A

96. (No3)
   2.8607e-07 prot_Q8TCD5 [extracellular] + pmet_HMR_4417 [cytosol] -> inosine [cytosol] + Pi [cytosol]
   Genes: NT5C

97. (No4)
   9.6117e-07 prot_P21589 [extracellular] + pmet_HMR_4417 [cytosol] -> inosine [cytosol] + Pi [cytosol]
   Genes: NT5E

98. (No5)
   9.6117e-07 prot_Q969T7 [extracellular] + pmet_HMR_4417 [cytosol] -> inosine [cytosol] + Pi [cytosol]
   Genes: NT5C3B

99. (No6)
   2.8607e-07 prot_Q9NYW8 [extracellular] + pmet_HMR_4417 [cytosol] -> inosine [cytosol] + Pi [cytosol]
   Genes: RBAK

100. (No7)
   2.8607e-07 prot_Q9NPB1 [extracellular] + pmet_HMR_4417 [cytosol] -> inosine [cytosol] + Pi [cytosol]
   Genes: NT5M

101. (No1)
   IMP [cytosol] + PPi [cytosol] + 0.0073099 prot_P00492 [extracellular] -> hypoxanthine [cytosol] + PRPP [cytosol]
   Genes: HPRT1

102. (reversible) (No1)
   H2O [cytosol] + IMP [cytosol] + 3.23e-05 prot_P31939 [extracellular] -> FAICAR [cytosol]
   Genes: ATIC

103. (reversible) (No1)
   FAICAR [cytosol] + THF [cytosol] + 3.23e-05 prot_P31939 [extracellular] -> 10-formyl-THF [cytosol] + AICAR [cytosol]
   Genes: ATIC

104. (reversible) (No2)
   3.11e-06 prot_P30566 [extracellular] + pmet_HMR_4812_REV [cytosol] -> AICAR [cytosol] + fumarate [cytosol]
   Genes: ADSL

105. (No2)
   9.5785e-05 prot_P30566 [extracellular] + pmet_HMR_4812 [cytosol] -> SAICAR [cytosol]
   Genes: ADSL

106. (reversible) (No2)
   0.00015964 prot_P30566 [extracellular] + pmet_HMR_4412_REV [cytosol] -> AMP [cytosol] + fumarate [cytosol]
   Genes: ADSL

107. (No2)
   pmet_HMR_4042 [cytosol] + 5.0505e-05 prot_Q8N142 [extracellular] -> adenylosuccinate [cytosol] + GDP [cytosol] + 2 H+ [cytosol] + Pi [cytosol]
   Genes: ADSS1

108. (reversible) (No1)
   ATP [cytosol] + GMP [cytosol] + 1.8519e-07 prot_Q16774 [extracellular] -> ADP [cytosol] + GDP [cytosol]
   Genes: GUK1

109. (arm)
   H2O + xanthosine-5-phosphate -> pmet_HMR_4705  (cytosol)
   Genes: NT5C2 or NT5C3A or NT5C or NT5E or NT5C3B or RBAK or NT5M

110. (No1)
   9.6117e-07 prot_P49902 [extracellular] + pmet_HMR_4705 [cytosol] -> Pi [cytosol] + xanthosine [cytosol]
   Genes: NT5C2

111. (No2)
   9.6117e-07 prot_Q9H0P0 [extracellular] + pmet_HMR_4705 [cytosol] -> Pi [cytosol] + xanthosine [cytosol]
   Genes: NT5C3A

112. (No3)
   2.8607e-07 prot_Q8TCD5 [extracellular] + pmet_HMR_4705 [cytosol] -> Pi [cytosol] + xanthosine [cytosol]
   Genes: NT5C

113. (No4)
   9.6117e-07 prot_P21589 [extracellular] + pmet_HMR_4705 [cytosol] -> Pi [cytosol] + xanthosine [cytosol]
   Genes: NT5E

114. (No5)
   9.6117e-07 prot_Q969T7 [extracellular] + pmet_HMR_4705 [cytosol] -> Pi [cytosol] + xanthosine [cytosol]
   Genes: NT5C3B

115. (No6)
   2.8607e-07 prot_Q9NYW8 [extracellular] + pmet_HMR_4705 [cytosol] -> Pi [cytosol] + xanthosine [cytosol]
   Genes: RBAK

116. (No7)
   2.8607e-07 prot_Q9NPB1 [extracellular] + pmet_HMR_4705 [cytosol] -> Pi [cytosol] + xanthosine [cytosol]
   Genes: NT5M

117. (No2)
   9.6117e-07 prot_Q9H0P0 [extracellular] + pmet_HMR_4449 [cytosol] -> guanosine [cytosol] + Pi [cytosol]
   Genes: NT5C3A

118. (No3)
   2.8607e-07 prot_Q8TCD5 [extracellular] + pmet_HMR_4449 [cytosol] -> guanosine [cytosol] + Pi [cytosol]
   Genes: NT5C

119. (No4)
   9.6117e-07 prot_P21589 [extracellular] + pmet_HMR_4449 [cytosol] -> guanosine [cytosol] + Pi [cytosol]
   Genes: NT5E

120. (No5)
   9.6117e-07 prot_Q969T7 [extracellular] + pmet_HMR_4449 [cytosol] -> guanosine [cytosol] + Pi [cytosol]
   Genes: NT5C3B

121. (No6)
   2.8607e-07 prot_Q9NYW8 [extracellular] + pmet_HMR_4449 [cytosol] -> guanosine [cytosol] + Pi [cytosol]
   Genes: RBAK

122. (No7)
   2.8607e-07 prot_Q9NPB1 [extracellular] + pmet_HMR_4449 [cytosol] -> guanosine [cytosol] + Pi [cytosol]
   Genes: NT5M

123. (No2)
   pmet_HMR_4040 [cytosol] + 0.00023148 prot_P12268 [extracellular] -> H+ [cytosol] + NADH [cytosol] + xanthosine-5-phosphate [cytosol]
   Genes: IMPDH2

124. (reversible) (No2)
   2.5253e-06 prot_P00491 [extracellular] + pmet_HMR_4603_REV [cytosol] -> 2-deoxy-D-ribose-1-phosphate [cytosol] + guanine [cytosol]
   Genes: PNP

125. (No2)
   9.6117e-07 prot_Q9H0P0 [extracellular] + pmet_HMR_4602 [cytosol] -> deoxyguanosine [cytosol] + Pi [cytosol]
   Genes: NT5C3A

126. (No3)
   2.8607e-07 prot_Q8TCD5 [extracellular] + pmet_HMR_4602 [cytosol] -> deoxyguanosine [cytosol] + Pi [cytosol]
   Genes: NT5C

127. (No4)
   9.6117e-07 prot_P21589 [extracellular] + pmet_HMR_4602 [cytosol] -> deoxyguanosine [cytosol] + Pi [cytosol]
   Genes: NT5E

128. (No5)
   9.6117e-07 prot_Q969T7 [extracellular] + pmet_HMR_4602 [cytosol] -> deoxyguanosine [cytosol] + Pi [cytosol]
   Genes: NT5C3B

129. (No6)
   2.8607e-07 prot_Q9NYW8 [extracellular] + pmet_HMR_4602 [cytosol] -> deoxyguanosine [cytosol] + Pi [cytosol]
   Genes: RBAK

130. (No7)
   2.8607e-07 prot_Q9NPB1 [extracellular] + pmet_HMR_4602 [cytosol] -> deoxyguanosine [cytosol] + Pi [cytosol]
   Genes: NT5M

131. (reversible) (No1)
   ATP [cytosol] + dGMP [cytosol] + 5.4466e-07 prot_Q16774 [extracellular] -> ADP [cytosol] + dGDP [cytosol]
   Genes: GUK1

132. (No1)
   dGDP [cytosol] + H+ [cytosol] + PEP [cytosol] + 2.3501e-07 prot_P14618 [extracellular] -> dGTP [cytosol] + pyruvate [cytosol]
   Genes: PKM

133. (arm)
   ADP + dGTP -> pmet_HMR_4570  (cytosol)
   Genes: NME1-NME2 or NME3 or NME7 or NME6 or NME1 or NME2

134. (No1)
   1.9841e-07 prot_Q13232 [extracellular] + pmet_HMR_4570 [cytosol] -> ATP [cytosol] + dGDP [cytosol]
   Genes: NME3

135. (No1)
   ADP [cytosol] + dGDP [cytosol] + 2.1368e-06 prot_Q16774 [extracellular] -> ATP [cytosol] + dGMP [cytosol]
   Genes: GUK1

136. (reversible) (arm)
   ATP + dGDP -> pmet_HMR_4570_REV  (cytosol)
   Genes: NME1-NME2 or NME3 or NME7 or NME6 or NME1 or NME2

137. (reversible) (No1)
   1.0522e-06 prot_Q13232 [extracellular] + pmet_HMR_4570_REV [cytosol] -> ADP [cytosol] + dGTP [cytosol]
   Genes: NME3

138. (reversible) (No2)
   1.0522e-06 prot_Q9Y5B8 [extracellular] + pmet_HMR_4570_REV [cytosol] -> ADP [cytosol] + dGTP [cytosol]
   Genes: NME7

139. (reversible) (No3)
   1.0522e-06 prot_O75414 [extracellular] + pmet_HMR_4570_REV [cytosol] -> ADP [cytosol] + dGTP [cytosol]
   Genes: NME6

140. (reversible) (No4)
   1.0522e-06 prot_P15531 [extracellular] + pmet_HMR_4570_REV [cytosol] -> ADP [cytosol] + dGTP [cytosol]
   Genes: NME1

141. (reversible) (No5)
   1.0522e-06 prot_P22392 [extracellular] + pmet_HMR_4570_REV [cytosol] -> ADP [cytosol] + dGTP [cytosol]
   Genes: NME2

142. (No2)
   1.9841e-07 prot_Q9Y5B8 [extracellular] + pmet_HMR_4570 [cytosol] -> ATP [cytosol] + dGDP [cytosol]
   Genes: NME7

143. (No3)
   1.9841e-07 prot_O75414 [extracellular] + pmet_HMR_4570 [cytosol] -> ATP [cytosol] + dGDP [cytosol]
   Genes: NME6

144. (No4)
   1.9841e-07 prot_P15531 [extracellular] + pmet_HMR_4570 [cytosol] -> ATP [cytosol] + dGDP [cytosol]
   Genes: NME1

145. (No5)
   1.9841e-07 prot_P22392 [extracellular] + pmet_HMR_4570 [cytosol] -> ATP [cytosol] + dGDP [cytosol]
   Genes: NME2

146. (No2)
   5.787e-06 prot_P00491 [extracellular] + pmet_HMR_4603 [cytosol] -> deoxyguanosine [cytosol] + Pi [cytosol]
   Genes: PNP

147. (reversible) (No2)
   0.00031211 prot_P00491 [extracellular] + pmet_HMR_4709_REV [cytosol] -> 2-deoxy-D-ribose-1-phosphate [cytosol] + hypoxanthine [cytosol]
   Genes: PNP

148. (No2)
   2.5253e-06 prot_P00491 [extracellular] + pmet_HMR_4709 [cytosol] -> deoxyinosine [cytosol] + Pi [cytosol]
   Genes: PNP

149. (No2)
   pmet_HMR_4010 [cytosol] + 9.6117e-07 prot_Q9H0P0 [extracellular] -> adenosine [cytosol] + Pi [cytosol]
   Genes: NT5C3A

150. (No3)
   pmet_HMR_4010 [cytosol] + 5.5556e-06 prot_Q8TCD5 [extracellular] -> adenosine [cytosol] + Pi [cytosol]
   Genes: NT5C

151. (No4)
   pmet_HMR_4010 [cytosol] + 9.6117e-07 prot_P21589 [extracellular] -> adenosine [cytosol] + Pi [cytosol]
   Genes: NT5E

152. (No5)
   pmet_HMR_4010 [cytosol] + 9.6117e-07 prot_Q969T7 [extracellular] -> adenosine [cytosol] + Pi [cytosol]
   Genes: NT5C3B

153. (No6)
   pmet_HMR_4010 [cytosol] + 9.6117e-07 prot_Q9NYW8 [extracellular] -> adenosine [cytosol] + Pi [cytosol]
   Genes: RBAK

154. (No7)
   pmet_HMR_4010 [cytosol] + 5.5556e-06 prot_Q9NPB1 [extracellular] -> adenosine [cytosol] + Pi [cytosol]
   Genes: NT5M

155. (arm)
   AMP + H2O -> pmet_HMR_4081  (extracellular)
   Genes: NT5C2 or NT5C3A or NT5C or NT5E or NT5C3B or RBAK or NT5M

156. (No1)
   9.6117e-07 prot_P49902 + pmet_HMR_4081 -> adenosine + Pi  (extracellular)
   Genes: NT5C2

157. (No1)
   adenosine + H2O + 1.5432e-06 prot_P00813 -> inosine + NH3  (extracellular)
   Genes: ADA

158. (No2)
   9.6117e-07 prot_Q9H0P0 + pmet_HMR_4081 -> adenosine + Pi  (extracellular)
   Genes: NT5C3A

159. (No3)
   5.5556e-06 prot_Q8TCD5 + pmet_HMR_4081 -> adenosine + Pi  (extracellular)
   Genes: NT5C

160. (No4)
   9.6117e-07 prot_P21589 + pmet_HMR_4081 -> adenosine + Pi  (extracellular)
   Genes: NT5E

161. (No5)
   9.6117e-07 prot_Q969T7 + pmet_HMR_4081 -> adenosine + Pi  (extracellular)
   Genes: NT5C3B

162. (No6)
   9.6117e-07 prot_Q9NYW8 + pmet_HMR_4081 -> adenosine + Pi  (extracellular)
   Genes: RBAK

163. (No7)
   5.5556e-06 prot_Q9NPB1 + pmet_HMR_4081 -> adenosine + Pi  (extracellular)
   Genes: NT5M

164. (arm)
   AMP + H2O -> pmet_HMR_4082  (mitochondria)
   Genes: NT5C2 or NT5C3A or NT5C or NT5E or NT5C3B or RBAK or NT5M

165. (No1)
   9.6117e-07 prot_P49902 [extracellular] + pmet_HMR_4082 [mitochondria] -> adenosine [mitochondria] + Pi [mitochondria]
   Genes: NT5C2

166. (No2)
   9.6117e-07 prot_Q9H0P0 [extracellular] + pmet_HMR_4082 [mitochondria] -> adenosine [mitochondria] + Pi [mitochondria]
   Genes: NT5C3A

167. (No3)
   5.5556e-06 prot_Q8TCD5 [extracellular] + pmet_HMR_4082 [mitochondria] -> adenosine [mitochondria] + Pi [mitochondria]
   Genes: NT5C

168. (No4)
   9.6117e-07 prot_P21589 [extracellular] + pmet_HMR_4082 [mitochondria] -> adenosine [mitochondria] + Pi [mitochondria]
   Genes: NT5E

169. (No5)
   9.6117e-07 prot_Q969T7 [extracellular] + pmet_HMR_4082 [mitochondria] -> adenosine [mitochondria] + Pi [mitochondria]
   Genes: NT5C3B

170. (No6)
   9.6117e-07 prot_Q9NYW8 [extracellular] + pmet_HMR_4082 [mitochondria] -> adenosine [mitochondria] + Pi [mitochondria]
   Genes: RBAK

171. (No7)
   5.5556e-06 prot_Q9NPB1 [extracellular] + pmet_HMR_4082 [mitochondria] -> adenosine [mitochondria] + Pi [mitochondria]
   Genes: NT5M

172. (No1)
   ADP [cytosol] + GDP [cytosol] + 2.1368e-06 prot_Q16774 [extracellular] -> ATP [cytosol] + GMP [cytosol]
   Genes: GUK1

173. (arm)
   GTP -> pmet_HMR_4022  (cytosol)
   Genes: (GUCY1B1 and GUCY1A1) or ADCY7 or ADCY3 or ADCY9 or ADCY6

174. (No1)
   9.6787e-06 prot_Q02108 [extracellular] + 9.6787e-06 prot_Q02153 [extracellular] + pmet_HMR_4022 [cytosol] -> cGMP [cytosol] + PPi [cytosol]
   Genes: GUCY1B1 and GUCY1A1

175. (arm)
   cGMP + H2O -> pmet_HMR_4048  (cytosol)
   Genes: PDE4A or PDE8A or ENSG00000112541 or IL18BP or PDE6D or PDE7A

176. (No1)
   0.00023343 prot_P27815 [extracellular] + pmet_HMR_4048 [cytosol] -> GMP [cytosol] + H+ [cytosol]
   Genes: PDE4A

177. (No2)
   0.00023343 prot_O60658 [extracellular] + pmet_HMR_4048 [cytosol] -> GMP [cytosol] + H+ [cytosol]
   Genes: PDE8A

178. (No3)
   0.00012626 prot_Q9Y233 [extracellular] + pmet_HMR_4048 [cytosol] -> GMP [cytosol] + H+ [cytosol]
   Genes: ENSG00000112541

179. (No4)
   0.00012626 prot_O95998 [extracellular] + pmet_HMR_4048 [cytosol] -> GMP [cytosol] + H+ [cytosol]
   Genes: IL18BP

180. (No5)
   0.00012626 prot_O43924 [extracellular] + pmet_HMR_4048 [cytosol] -> GMP [cytosol] + H+ [cytosol]
   Genes: PDE6D

181. (No6)
   0.00023343 prot_Q13946 [extracellular] + pmet_HMR_4048 [cytosol] -> GMP [cytosol] + H+ [cytosol]
   Genes: PDE7A

182. (No2)
   8.1699e-06 prot_P51828 [extracellular] + pmet_HMR_4022 [cytosol] -> cGMP [cytosol] + PPi [cytosol]
   Genes: ADCY7

183. (No3)
   8.1699e-06 prot_O60266 [extracellular] + pmet_HMR_4022 [cytosol] -> cGMP [cytosol] + PPi [cytosol]
   Genes: ADCY3

184. (No4)
   8.1699e-06 prot_O60503 [extracellular] + pmet_HMR_4022 [cytosol] -> cGMP [cytosol] + PPi [cytosol]
   Genes: ADCY9

185. (No5)
   8.1699e-06 prot_O43306 [extracellular] + pmet_HMR_4022 [cytosol] -> cGMP [cytosol] + PPi [cytosol]
   Genes: ADCY6

186. (arm)
   AMP + H2O -> pmet_HMR_4080  (cytosol)
   Genes: AMPD2 or AMPD3

187. (No1)
   pmet_HMR_4080 [cytosol] + 3.1611e-08 prot_Q01433 [extracellular] -> IMP [cytosol] + NH3 [cytosol]
   Genes: AMPD2

188. (No2)
   pmet_HMR_4080 [cytosol] + 3.1611e-08 prot_Q01432 [extracellular] -> IMP [cytosol] + NH3 [cytosol]
   Genes: AMPD3

189. (No1)
   AMP [cytosol] + PPi [cytosol] + 0.02924 prot_P07741 [extracellular] -> adenine [cytosol] + PRPP [cytosol]
   Genes: APRT

190. (No1)
   AMP + PPi + 0.02924 prot_P07741 -> adenine + PRPP  (extracellular)
   Genes: APRT

191. (reversible) (No1)
   adenine + PRPP + 9.9206e-05 prot_P07741 -> AMP + PPi  (extracellular)
   Genes: APRT

192. (arm)
   GDP + H2O -> pmet_HMR_4134  (extracellular)
   Genes: ENTPD1 or CANT1 or ENTPD5 or ENTPD4 or ENTPD6

193. (No1)
   2.6787e-06 prot_P49961 + pmet_HMR_4134 -> GMP + H+ + Pi  (extracellular)
   Genes: ENTPD1

194. (arm)
   GMP + H2O -> pmet_HMR_4450  (extracellular)
   Genes: NT5C2 or NT5C3A or NT5C or NT5E or NT5C3B or RBAK or NT5M

195. (No1)
   9.6117e-07 prot_P49902 + pmet_HMR_4450 -> guanosine + Pi  (extracellular)
   Genes: NT5C2

196. (No2)
   9.6117e-07 prot_Q9H0P0 + pmet_HMR_4450 -> guanosine + Pi  (extracellular)
   Genes: NT5C3A

197. (No3)
   2.8607e-07 prot_Q8TCD5 + pmet_HMR_4450 -> guanosine + Pi  (extracellular)
   Genes: NT5C

198. (No4)
   9.6117e-07 prot_P21589 + pmet_HMR_4450 -> guanosine + Pi  (extracellular)
   Genes: NT5E

199. (No5)
   9.6117e-07 prot_Q969T7 + pmet_HMR_4450 -> guanosine + Pi  (extracellular)
   Genes: NT5C3B

200. (No6)
   2.8607e-07 prot_Q9NYW8 + pmet_HMR_4450 -> guanosine + Pi  (extracellular)
   Genes: RBAK

201. (No7)
   2.8607e-07 prot_Q9NPB1 + pmet_HMR_4450 -> guanosine + Pi  (extracellular)
   Genes: NT5M

202. (No2)
   1.1671e-06 prot_Q8WVQ1 + pmet_HMR_4134 -> GMP + H+ + Pi  (extracellular)
   Genes: CANT1

203. (No3)
   7.2527e-08 prot_O75356 + pmet_HMR_4134 -> GMP + H+ + Pi  (extracellular)
   Genes: ENTPD5

204. (No4)
   1.1671e-06 prot_Q9Y227 + pmet_HMR_4134 -> GMP + H+ + Pi  (extracellular)
   Genes: ENTPD4

205. (No5)
   1.1671e-06 prot_O75354 + pmet_HMR_4134 -> GMP + H+ + Pi  (extracellular)
   Genes: ENTPD6

206. (No1)
   ADP [mitochondria] + GDP [mitochondria] + 2.1368e-06 prot_Q16774 [extracellular] -> ATP [mitochondria] + GMP [mitochondria]
   Genes: GUK1

207. HMR_4451, EC 2.7.1.73
   ADP + GMP + H+ -> ATP + guanosine  (mitochondria)

208. (reversible) (No1)
   ATP [mitochondria] + GMP [mitochondria] + 1.8519e-07 prot_Q16774 [extracellular] -> ADP [mitochondria] + GDP [mitochondria]
   Genes: GUK1

209. (No1)
   GTP [cytosol] + H2O [cytosol] + 4.2735e-07 prot_Q9BY32 [extracellular] -> GMP [cytosol] + H+ [cytosol] + PPi [cytosol]
   Genes: ITPA

210. (No1)
   GDP [cytosol] + H+ [cytosol] + PEP [cytosol] + 2.5253e-06 prot_P14618 [extracellular] -> GTP [cytosol] + pyruvate [cytosol]
   Genes: PKM

211. (No1)
   H2O + ITP + 2.638e-06 prot_P49961 -> H+ + IDP + Pi  (extracellular)
   Genes: ENTPD1

212. (arm)
   ATP + thioredoxin -> pmet_HMR_4611  (cytosol)
   Genes: (TXN2 or TXN) and RRM2B and RRM1 and RRM2

213. (No1)
   pmet_HMR_4611 [cytosol] + 0.00095785 prot_Q99757 [extracellular] -> dATP [cytosol] + H2O [cytosol] + oxidized thioredoxin [cytosol]
   Genes: TXN2

214. (arm)
   dATP + glucose -> pmet_HMR_4487  (cytosol)
   Genes: HKDC1 or HK1 or HK2

215. (No1)
   2.7503e-06 prot_Q2TB90 [extracellular] + pmet_HMR_4487 [cytosol] -> dADP [cytosol] + glucose-6-phosphate [cytosol] + H+ [cytosol]
   Genes: HKDC1